A KEGG organism pathway
Organism: Clostridium perfringens SM101 (Prokaryotes > Bacteria > Clostridia > Clostridium)
Genes are placed on KEGG's reference pathway by orthology. The organism may not use every step.

Reaction sequence 1
1. D-Fructose 6-phosphate => D-Glucosamine 6-phosphate. L-Glutamine + D-Fructose 6-phosphate <=> L-Glutamate + D-Glucosamine 6-phosphate (R00768, EC 2.6.1.16). Catalysed by glutamine---fructose-6-phosphate transaminase (isomerizing): glmS (CPR_2322).
2. D-Glucosamine 6-phosphate => alpha-D-Glucosamine 1-phosphate. alpha-D-Glucosamine 1-phosphate <=> D-Glucosamine 6-phosphate (R02060, EC 5.4.2.10). Catalysed by phosphoglucosamine mutase: glmM (CPR_2324).
3. alpha-D-Glucosamine 1-phosphate => N-Acetyl-alpha-D-glucosamine 1-phosphate. Acetyl-CoA + alpha-D-Glucosamine 1-phosphate <=> CoA + N-Acetyl-alpha-D-glucosamine 1-phosphate (R05332, EC 2.3.1.157). Catalysed by bifunctional UDP-N-acetylglucosamine pyrophosphorylase / glucosamine-1-phosphate N-acetyltransferase: glmU (CPR_2499).
4. N-Acetyl-alpha-D-glucosamine 1-phosphate => UDP-N-acetyl-alpha-D-glucosamine. UTP + N-Acetyl-alpha-D-glucosamine 1-phosphate <=> Diphosphate + UDP-N-acetyl-alpha-D-glucosamine (R00416, EC 2.7.7.23). Catalysed by bifunctional UDP-N-acetylglucosamine pyrophosphorylase / glucosamine-1-phosphate N-acetyltransferase: glmU.
5. UDP-N-acetyl-alpha-D-glucosamine => UDP-N-acetyl-3-(1-carboxyvinyl)-D-glucosamine. Phosphoenolpyruvate + UDP-N-acetyl-alpha-D-glucosamine <=> UDP-N-acetyl-3-(1-carboxyvinyl)-D-glucosamine + Orthophosphate (R00660, EC 2.5.1.7). Catalysed by UDP-N-acetylglucosamine 1-carboxyvinyltransferase: murA_1 (CPR_2159), murA_2 (CPR_2616).
6. UDP-N-acetyl-3-(1-carboxyvinyl)-D-glucosamine => UDP-N-acetylmuramate. UDP-N-acetylmuramate + NAD+ <=> UDP-N-acetyl-3-(1-carboxyvinyl)-D-glucosamine + NADH + H+ (R03191, EC 1.3.1.98). Catalysed by UDP-N-acetylmuramate dehydrogenase: murB (CPR_0334). Alternatively: UDP-N-acetylmuramate + NADP+ <=> UDP-N-acetyl-3-(1-carboxyvinyl)-D-glucosamine + NADPH + H+ (R03192, EC 1.3.1.98). Catalysed by UDP-N-acetylmuramate dehydrogenase: murB.

Reaction sequence 2
1. alpha-D-Glucose => alpha-D-Glucose 6-phosphate. ATP + alpha-D-Glucose <=> ADP + alpha-D-Glucose 6-phosphate (R01786, EC 2.7.1.2). Catalysed by glucokinase: CPR_0098.
2. alpha-D-Glucose 6-phosphate => D-Glucose 1-phosphate. D-Glucose 1-phosphate <=> alpha-D-Glucose 6-phosphate (R00959, EC 5.4.2.2). Catalysed by phosphoglucomutase: CPR_1841.
3. D-Glucose 1-phosphate => UDP-glucose. UTP + D-Glucose 1-phosphate <=> Diphosphate + UDP-glucose (R00289, EC 2.7.7.9). Catalysed by UTP--glucose-1-phosphate uridylyltransferase: galU (CPR_0465), galU_2 (CPR_0469).

Reaction sequence 3
1. alpha-D-Galactose => alpha-D-Galactose 1-phosphate. ATP + alpha-D-Galactose <=> ADP + alpha-D-Galactose 1-phosphate (R01092, EC 2.7.1.6). Catalysed by galactokinase: galK (CPR_1345).
2. alpha-D-Galactose 1-phosphate => UDP-alpha-D-galactose. UDP-glucose + alpha-D-Galactose 1-phosphate <=> D-Glucose 1-phosphate + UDP-alpha-D-galactose (R00955, EC 2.7.7.12). Catalysed by UDPglucose--hexose-1-phosphate uridylyltransferase: CPR_1346.

Reaction sequence 4
1. UDP-N-acetyl-alpha-D-glucosamine <=> UDP-N-acetyl-D-mannosamine (R00420, EC 5.1.3.14). Catalysed by UDP-N-acetylglucosamine 2-epimerase (non-hydrolysing): mnaA (CPR_2171).
2. UDP-N-acetyl-D-mannosamine => UDP-N-acetyl-D-mannosaminouronate. UDP-N-acetyl-D-mannosamine + 2 NAD+ + H2O <=> UDP-N-acetyl-D-mannosaminouronate + 2 NADH + 2 H+ (R03317, EC 1.1.1.336). Catalysed by UDP-N-acetyl-D-mannosaminuronic acid dehydrogenase: CPR_0456.

Reaction sequence 5 (genes listed for only part of it)
1. D-Fructose 6-phosphate <=> D-Mannose 6-phosphate. D-Mannose 6-phosphate <=> D-Fructose 6-phosphate (R00772, EC 5.3.1.8). Catalysed by mannose-6-phosphate isomerase: manA (CPR_1205).
2. D-Mannose 6-phosphate => D-Mannose 1-phosphate. Reaction R01818. No gene is listed for this step.
3. D-Mannose 1-phosphate => GDP-mannose. GTP + D-Mannose 1-phosphate <=> Diphosphate + GDP-mannose (R00885, EC 2.7.7.13). Catalysed by mannose-1-phosphate guanylyltransferase: CPR_2294.

Further reactions
UDP-glucose <=> UDP-alpha-D-galactose (R00291, EC 5.1.3.2). Catalysed by UDP-glucose 4-epimerase: galE_1 (CPR_0273), galE_2 (CPR_0468).
D-Glucose 1-phosphate => ADP-glucose. ATP + D-Glucose 1-phosphate <=> Diphosphate + ADP-glucose (R00948, EC 2.7.7.27). Catalysed by glucose-1-phosphate adenylyltransferase: glgC (CPR_0086), glgD (CPR_0087).
alpha-D-Glucose 6-phosphate <=> D-Fructose 6-phosphate (R13199, EC 5.3.1.9). Catalysed by glucose-6-phosphate isomerase: pgi (CPR_2252).
D-Fructose => D-Fructose 6-phosphate. ATP + D-Fructose <=> ADP + D-Fructose 6-phosphate (R00760, EC 2.7.1.4). Catalysed by fructokinase: CPR_0909, CPR_1510.

Name of this pathway: Biosynthesis of nucleotide sugars - Clostridium perfringens SM101
KEGG pathway cpr01250
Class: Pathway map

Modules complete in this genome
UDP-Glc biosynthesis, Glc => UDP-Glc (M00549)
UDP-Gal biosynthesis, Gal => UDP-Gal (M00554)
UDP-GlcNAc biosynthesis, prokaryotes, Fru-6P => UDP-GlcNAc (M00909)
UDP-MurNAc biosynthesis, Fru-6P => UDP-MurNAc (M00995)
UDP-ManNAcA biosynthesis, UDP-GlcNAc => UDP-ManNAcA (M01014)
